One subsystem of R_gnavus (DriesClose/Validation-PaRMMoSaHN), a genome-scale metabolic model of an organism or community that the file does not name: 5 reactions and 2 genes.

- Glucose-1-phosphate <-> D-glucose-6-phosphate in the cytosol. alpha-D-Glucose 1-phosphate 1,6-phosphomutase (EC 5.4.2.2, 2.7.5.1), encoded by BPNJPA_02975.
- Ribose 1-phosphate <-> ribose-5-phosphate in the cytosol. D-Ribose 1,5-phosphomutase (EC 5.4.2.7, 2.7.5.6), encoded by BPNJPA_00425 or BPNJPA_02975.
- alpha-D-Hexose 1-phosphate <-> alpha-D-Hexose 6-phosphate in the cytosol. alpha-D-Hexose 1-phosphate 1,6-phosphomutase (EC 5.4.2.2, 2.7.5.1), encoded by BPNJPA_02975.
- Glucose-1-phosphate <-> beta-D-Glucose 6-phosphate in the cytosol. alpha-D-glucose 1,6-phosphomutase (EC 5.4.2.2, 2.7.5.1), encoded by BPNJPA_02975.
- Ribose 1-phosphate <-> alpha-D-Ribose 5-phosphate in the cytosol. D-Ribose 1,5-phosphomutase (EC 5.4.2.7, 2.7.5.6), encoded by BPNJPA_00425 or BPNJPA_02975.

Subsystem: CDP-6-deoxy-D-gulose biosynthesis